DV (univieCUBE/ScyNet): Reactions with no subsystem (part 2 of 2)
Organism: an organism or community that the file does not name
286 reactions.

- 2 NADPH + 5 10 Methylen-Tetrahydrofolat + UTP for RNA Synth -> TTP for DNA Synth in the mb_Internal_Species. dTTP_Synth, no gene assigned.
- 4.4129 Adenosintriphosphate + 0.7968 ATP for DNA Synth + 0.8194 GTP for DNA Synth + 0.8194 CTP for DNA Synth + 0.7968 TTP for DNA Synth -> DNA in the mb_Internal_Species. DNA_Synth, no gene assigned.
- Adenosintriphosphate + NADPH <-> 5 10 Methylen-Tetrahydrofolat in the mb_Internal_Species. MTHF_Synth, no gene assigned.
- Chorismat + 5-Phosphoribosyl-1-Pyrophosphat + Glutamin + Serin -> Glyceraldehyde-3-phosphate + Tryptophan + Pyruvat + Carbon_dioxide + Glutamate in the mb_Internal_Species. Trp_Synth, no gene assigned.
- Glyceraldehyde-3-phosphate <-> Dihydroxyaceton-phosphate in the mb_Internal_Species. G3P::DHAP, no gene assigned.
- Dihydroxyaceton-phosphate + NADH <-> Glycerol 3 Phosphat in the mb_Internal_Species. DHAP::Glyc3P, no gene assigned.
- 1.4176 Glycerol 3 Phosphat + 2.8352 Adenosintriphosphate + 1.4176 Serin + 2.8352 av fatty acid -> Lipide in the mb_Internal_Species. Lip_Synth, no gene assigned.
- Dihydroxyaceton-phosphate + Glyceraldehyde-3-phosphate <-> Fructose-1,6-bisphosphat in the mb_Internal_Species. T3P::F16P, no gene assigned.
- Fructose-1,6-bisphosphat + Phosphoenolpyruvate + 2 Adenosintriphosphate + 2 NADPH + Aspartate -> Dihydroxyaceton-phosphate + Chorismat in the mb_Internal_Species. Chor_Synth, no gene assigned.
- Chorismat + Glutamate -> Tyrosin + alpha-Ketoglutarate(=Oxoglutarate) + NADH + Carbon_dioxide in the mb_Internal_Species. Tyr_Synth, no gene assigned.
- Fructose-1,6-bisphosphat -> Fructose-6-Phosphate in the mb_Internal_Species. F16P::F6P, no gene assigned.
- Fructose-6-Phosphate <-> Glucose-6-Phosphate in the mb_Internal_Species. F6P::G6P, no gene assigned.
- Glucose-6-Phosphate + Adenosintriphosphate -> Glycogen_Monomere in the mb_Internal_Species. ADPGlc_Synth, no gene assigned.
- 6.16 Glycogen_Monomere -> Glycogen in the mb_Internal_Species. Glyc_Synth, no gene assigned.
- Glucose-6-Phosphate <-> 6-Phospho-Gluconolactone + NADPH in the mb_Internal_Species. G6P::PGlac, no gene assigned.
- 6-Phospho-Gluconolactone -> 6-Phospho-Gluconate in the mb_Internal_Species. PGlac::PGluc, no gene assigned.
- 6-Phospho-Gluconate -> Ribulose-5-Phosphate + NADPH + Carbon_dioxide in the mb_Internal_Species. PGluc::Rl5P, no gene assigned.
- Hexulose-5-Phosphat <-> Ribulose-5-Phosphate + Formaldehyd in the mb_Internal_Species. Hu5P::Rl5P, no gene assigned.
- Formaldehyd -> NADH + Carbon_dioxide + Wasserstoff in the mb_Internal_Species. Forma::CO2, no gene assigned.
- NADH <-> 2 Wasserstoff in the mb_Internal_Species. NADHDehydro, no gene assigned.
- Ribulose-5-Phosphate <-> Ribose-5-Phosphate in the mb_Internal_Species. Rl5P::R5P, no gene assigned.
- Ribose-5-Phosphate + Phosphoenolpyruvate + 2 Adenosintriphosphate -> CMP_KDO in the mb_Internal_Species. CMP KDO Synth, no gene assigned.
- 0.46176 UDP_glucose + 0.69118 OH myristic Acid + 0.69118 NDP_Heptose + 0.46176 TDP_glucosamine + 0.69118 CDP_ethanolamine + 0.69118 C 14:0 Fatty acid + 0.69118 CMP_KDO -> Lipopolysacharide in the mb_Internal_Species. LPS_Synth, no gene assigned.
- Ribose-5-Phosphate + 2 Adenosintriphosphate -> 5-Phosphoribosyl-1-Pyrophosphat in the mb_Internal_Species. PRPP_Synth, no gene assigned.
- 4 Adenosintriphosphate + Nitrogen(NH4) + 5-Phosphoribosyl-1-Pyrophosphat + Aspartate -> NADH + UTP for RNA Synth in the mb_Internal_Species. rUTP_Synth, no gene assigned.
- 1.2488 Adenosintriphosphate + 0.80488 ATP for RNA Synth + 0.99024 GTP for RNA Synth + 0.61436 CTP for RNA Synth + 0.66341 UTP for RNA Synth -> RNA in the mb_Internal_Species. RNA_Synth, no gene assigned.
- 1.5 Glucose-6-Phosphate + Adenosintriphosphate -> 4 NADPH + NDP_Heptose in the mb_Internal_Species. NDPHep_Synth, no gene assigned.
- Glucose-6-Phosphate + Adenosintriphosphate -> UDP_glucose in the mb_Internal_Species. UDPGlc_Synth, no gene assigned.
- Fructose-6-Phosphate <-> Hexulose-5-Phosphat in the mb_Internal_Species. F6P::Hu5P, no gene assigned.
- Fructose-6-Phosphate + 2 Adenosintriphosphate + Nitrogen(NH4) -> TDP_glucosamine in the mb_Internal_Species. TDPGlcs_Synth, no gene assigned.
- Fructose-6-Phosphate + Acetyl_CoA + Adenosintriphosphate + Glutamin -> Glutamate + UDP_acetylglucosamine in the mb_Internal_Species. UDP NAG Synth, no gene assigned.
- Pyruvat + Adenosintriphosphate + 2 NADPH + Aspartate + Glutamate -> alpha-Ketoglutarate(=Oxoglutarate) + Diaminopimelate in the mb_Internal_Species. di am pim Synth, no gene assigned.
- Diaminopimelate -> Lysin + Carbon_dioxide in the mb_Internal_Species. Lys_Synth, no gene assigned.
- Phosphoenolpyruvate + NADPH + UDP_acetylglucosamine -> UDP N acetylmuramic acid in the mb_Internal_Species. UDP NAM Synth, no gene assigned.
- Diphosphoglycerate + NADH <-> Glyceraldehyde-3-phosphate in the mb_Internal_Species. G3P::DPG:G3P, no gene assigned.
- Pyruvat + Adenosintriphosphate -> Phosphoenolpyruvate in the mb_Internal_Species. Pyr::PEP, no gene assigned.
- Phosphoenolpyruvate <-> 2-Phosphoglycerate in the mb_Internal_Species. PEP::2PG, no gene assigned.
- 2-Phosphoglycerate <-> 3-Phosphoglycerate in the mb_Internal_Species. 3PG::2PG::3PG, no gene assigned.
- 3-Phosphoglycerate + 3 Adenosintriphosphate + NADPH + Nitrogen(NH4) -> CDP_ethanolamine + NADH in the mb_Internal_Species. CDPEth_Synth, no gene assigned.
- 3-Phosphoglycerate + Adenosintriphosphate <-> Diphosphoglycerate in the mb_Internal_Species. DPG::3PG::DPG, no gene assigned.
- NADPH + CTP for RNA Synth -> CTP for DNA Synth in the mb_Internal_Species. dCTP_Synth, no gene assigned.
- 8.24 Acetyl_CoA + 7.24 Adenosintriphosphate + 13.91 NADPH -> av fatty acid in the mb_Internal_Species. avg FS Synth, no gene assigned.
- 7 Acetyl_CoA + 6 Adenosintriphosphate + 12 NADPH -> C 14:0 Fatty acid in the mb_Internal_Species. C14 0 FS Synth, no gene assigned.
- 7 Acetyl_CoA + 6 Adenosintriphosphate + 11 NADPH -> OH myristic Acid in the mb_Internal_Species. OH myr ac Synth, no gene assigned.
- 12.66 Adenosintriphosphate -> Polyphosphat in the mb_Internal_Species. Polyphos_Synth, no gene assigned.
- 4 Adenosintriphosphate <-> Sulfur(SO4) in the mb_Internal_Species. S_up, no gene assigned.
- Natrium_outside <-> 2 Protonen_au�n in the mb_Internal_Species. Naout::Hout, no gene assigned.
- a[methyl-Co(III)corrinoidFe-Sprotein] -> 5-methyl-tetrahydrosarcinapterin in the mb_Internal_Species. aCH3-Co(III)Fe-S::CH3-H4-MPT, no gene assigned.
- Methanol -> Methyl-CoM in the mb_Internal_Species. MeOH::MeCoM, no gene assigned.
- NADH + extraplasmatic_protons <-> NADPH in the mb_Internal_Species. TransHydro, no gene assigned.
- NADPH + ATP for RNA Synth -> ATP for DNA Synth in the mh_Internal_Species. dATP_Synth, no gene assigned.
- NADPH + GTP for RNA Synth -> GTP for DNA Synth in the mh_Internal_Species. dGTP_Synth, no gene assigned.
- NADH <-> Ubichinon_red + 2 extraplasmatic_protons in the mh_Internal_Species. NADHDehydro, no gene assigned.
- 3 extraplasmatic_protons <-> Adenosintriphosphate in the mh_Internal_Species. ATPSynth, no gene assigned.
- Acetyl_CoA + 4 Adenosintriphosphate + NADPH + Aspartate + Carbon_dioxide + Nitrogen(NH4) + 2 Glutamate -> Fumarate + Arginin + Acetate + alpha-Ketoglutarate(=Oxoglutarate) in the mh_Internal_Species. Arg_Synth, no gene assigned.
- Adenosintriphosphate + Acetate <-> Acetyl-P in the mh_Internal_Species. Ac::AcP, no gene assigned.
- Acetyl-P <-> Acetyl_CoA in the mh_Internal_Species. AcP::AcCoA, no gene assigned.
- Serin + Sulfur(SO4) + Acetyl_CoA -> Cystein + Acetate in the mh_Internal_Species. Cys_Synth, no gene assigned.
- Succinyl-Coenzym-A + Adenosintriphosphate + 2 NADPH + 5 10 Methylen-Tetrahydrofolat + Cystein + Aspartate -> Succinate + Methionin + Pyruvat + Nitrogen(NH4) in the mh_Internal_Species. Met_Synth, no gene assigned.
- 39.9455 Adenosintriphosphate + 0.88727 Alanin + 0.15818 Cystein + 0.41636 Aspartate + 0.45455 Glutamate + 0.32 Phenylalanin + 1.0582 Glycin + 0.16364 Histidin + 0.50182 Isoleucin + 0.59273 Lysin + 0.77818 Leucin + 0.26546 Methionin + 0.41636 Asparagin + 0.38182 Prolin + 0.45455 Glutamin + 0.51091 Arginin + 0.37273 Serin + 0.43818 Threonin + 0.73091 Valin + 0.09818 Tryptophan + 0.23818 Tyrosin -> Proteins in the mh_Internal_Species. Prot_Synth, no gene assigned.
- 0.1 Lipids + 0.015 Lipopolysacharids + 0.015 Peptidoglykane + 0.015 Glycogen + 0.64 Proteins + 0.185 RNA + 0.03 DNA -> Biomass in the mh_Internal_Species. BM_Synth, no gene assigned.
- 2 Adenosintriphosphate + Aspartate + Nitrogen(NH4) -> Asparagin in the mh_Internal_Species. Asn_Synth, no gene assigned.
- Adenosintriphosphate + Glutamate + Nitrogen(NH4) -> Glutamin in the mh_Internal_Species. Gln_Synth, no gene assigned.
- 5-Phosphoribosyl-1-Pyrophosphat + Adenosintriphosphate + Glutamin -> 2 NADH + Histidin + alpha-Ketoglutarate(=Oxoglutarate) in the mh_Internal_Species. His_Synth, no gene assigned.
- alpha-Ketoglutarate(=Oxoglutarate) + NADPH + Nitrogen(NH4) -> Glutamate in the mh_Internal_Species. Glu_synth, no gene assigned.
- Pyruvat + Glutamate -> alpha-Ketoglutarate(=Oxoglutarate) + Alanin in the mh_Internal_Species. Ala_Synth, no gene assigned.
- 1.104 UDP_acetylglucosamine + 1.104 UDP N acetylmuramic acid + 5.52 Adenosintriphosphate + 2.208 Alanin + 1.104 Glutamate + 1.104 Diaminopimelate -> Peptidoglykane in the mh_Internal_Species. PepGly_Synth, no gene assigned.
- Oxalacetate + Glutamate -> alpha-Ketoglutarate(=Oxoglutarate) + Aspartate in the mh_Internal_Species. Asp_synth, no gene assigned.
- 2 Adenosintriphosphate + 2 NADPH + Aspartate -> Threonin in the mh_Internal_Species. Thr_Synth, no gene assigned.
- Threonin + Pyruvat + NADPH + Glutamate -> Isoleucin + alpha-Ketoglutarate(=Oxoglutarate) + Carbon_dioxide + Nitrogen(NH4) in the mh_Internal_Species. Ile_Synth, no gene assigned.
- 5 Adenosintriphosphate + 5-Phosphoribosyl-1-Pyrophosphat + 2 5 10 Methylen-Tetrahydrofolat + 2 Aspartate + Glycin + 2 Glutamin + Carbon_dioxide -> ATP for RNA Synth + 2 Fumarate + NADPH + 2 Glutamate in the mh_Internal_Species. rATP_Synth, no gene assigned.
- Ubichinon_red + Fumarate -> Succinate in the mh_Internal_Species. Fum::Succ, no gene assigned.
- Succinate -> Fumarate + Ubichinon_red in the mh_Internal_Species. Succ::Fum, no gene assigned.
- Malate <-> Fumarate in the mh_Internal_Species. Mal::Fum, no gene assigned.
- Succinate + Adenosintriphosphate <-> Succinyl-Coenzym-A in the mh_Internal_Species. Succ::SuccCoA, no gene assigned.
- Pyruvat + Succinyl-Coenzym-A + Adenosintriphosphate + 2 NADPH + Aspartate + Glutamate -> alpha-Ketoglutarate(=Oxoglutarate) + Succinate + Diaminopimelate in the mh_Internal_Species. di am pim Synth, no gene assigned.
- Diaminopimelate -> Lysin + Carbon_dioxide in the mh_Internal_Species. Lys_Synth, no gene assigned.
- 6 Adenosintriphosphate + 5-Phosphoribosyl-1-Pyrophosphat + 2 5 10 Methylen-Tetrahydrofolat + Aspartate + Glycin + 3 Glutamin + Carbon_dioxide -> GTP for RNA Synth + 2 Fumarate + NADH + NADPH + 3 Glutamate in the mh_Internal_Species. rGTP_Synth, no gene assigned.
- 2 Pyruvat + Acetyl_CoA + NADPH + Glutamate -> Leucin + alpha-Ketoglutarate(=Oxoglutarate) + NADH + 2 Carbon_dioxide in the mh_Internal_Species. Leu_Synth, no gene assigned.
- 2 Hydrogen + Acetyl_CoA + Carbon_dioxide <-> Pyruvat + NADH in the mh_Internal_Species. AcCoA:.Pyr, no gene assigned.
- 2 Pyruvat + NADPH + Glutamate -> Valin + alpha-Ketoglutarate(=Oxoglutarate) + Carbon_dioxide in the mh_Internal_Species. Val_Synth, no gene assigned.
- Hydrogen + Carbon_dioxide <-> Formylmethanofuran in the mh_Internal_Species. CO2::CHOMFR, no gene assigned.
- Formylmethanofuran <-> 5-Formyl-tetrahydromethanopterin in the mh_Internal_Species. CHOMFR::5CHOMPT, no gene assigned.
- 5-Formyl-tetrahydromethanopterin <-> 5,10methenyltetrahydromethanopterin in the mh_Internal_Species. 5CHOMPT::CHH4MPT, no gene assigned.
- 5,10methenyltetrahydromethanopterin + Hydrogen <-> 5,10methylenetetrahydromethanopterin in the mh_Internal_Species. CHH4MPT::CH2H4MPT, no gene assigned.
- 5,10methylenetetrahydromethanopterin + Hydrogen <-> 5methyltetrahydromethanopterin in the mh_Internal_Species. CH2H4MPT::CH3H4MPT, no gene assigned.
- 5methyltetrahydromethanopterin <-> Methyl_CoenzymM + 2 Natrium Ionen extraplasmatic in the mh_Internal_Species. CH3H4MPT::MeCoM, no gene assigned.
- Methyl_CoenzymM + Hydrogen <-> Methane in the mh_Internal_Species. MeCoM::Meth, no gene assigned.
- 4 Natrium Ionen extraplasmatic -> Adenosintriphosphate in the mh_Internal_Species. ATPSynth_M, no gene assigned.
- Adenosintriphosphate + 2 NADPH + Glutamate -> Prolin in the mh_Internal_Species. Pro_Synth, no gene assigned.
- UTP for RNA Synth + Adenosintriphosphate + Glutamin -> CTP for RNA Synth + Glutamate in the mh_Internal_Species. rCTP_Synth, no gene assigned.
- Chorismat + Glutamate -> Phenylalanin + alpha-Ketoglutarate(=Oxoglutarate) + Carbon_dioxide in the mh_Internal_Species. Phe_Synth, no gene assigned.
- Formate + Adenosintriphosphate + NADPH + 4 Hydrogen + Carbon_dioxide -> Acetyl_CoA + 2 NADH in the mh_Internal_Species. Form::AcCoA, no gene assigned.
- 8.24 Acetyl_CoA + 7.24 Adenosintriphosphate + 13.91 NADPH -> av fatty acid in the mh_Internal_Species. avg FS Synth, no gene assigned.
- 1.4176 Glycerol 3 Phosphat + 2.8352 Adenosintriphosphate + 1.4176 Serin + 2.8352 av fatty acid -> Lipids in the mh_Internal_Species. Lip_Synth, no gene assigned.
- 7 Acetyl_CoA + 6 Adenosintriphosphate + 12 NADPH -> C 14:0 Fatty acid in the mh_Internal_Species. C14 0 FS Synth, no gene assigned.
- 0.46176 UDP_glucose + 0.69118 OH myristic Acid + 0.69118 NDP_Heptose + 0.46176 TDP_glucosamine + 0.69118 CDP_ethanolamine + 0.69118 C 14:0 Fatty acid + 0.69118 CMP_KDO -> Lipopolysacharids in the mh_Internal_Species. LPS_Synth, no gene assigned.
- 7 Acetyl_CoA + 6 Adenosintriphosphate + 11 NADPH -> OH myristic Acid in the mh_Internal_Species. OH myr ac Synth, no gene assigned.
- Fructose-6-Phosphate + Acetyl_CoA + Adenosintriphosphate + Glutamin -> Glutamate + UDP_acetylglucosamine in the mh_Internal_Species. UDP NAG Synth, no gene assigned.
- 3-Phosphoglycerate + Glutamate -> alpha-Ketoglutarate(=Oxoglutarate) + NADH + Serin in the mh_Internal_Species. Ser_Synth, no gene assigned.
- Serin -> 5 10 Methylen-Tetrahydrofolat + Glycin in the mh_Internal_Species. Gly_Synth, no gene assigned.
- 2 NADPH + 5 10 Methylen-Tetrahydrofolat + UTP for RNA Synth -> TTP for DNA Synth in the mh_Internal_Species. dTTP_Synth, no gene assigned.
- 4.4129 Adenosintriphosphate + 0.7968 ATP for DNA Synth + 0.8194 GTP for DNA Synth + 0.8194 CTP for DNA Synth + 0.7968 TTP for DNA Synth -> DNA in the mh_Internal_Species. DNA_Synth, no gene assigned.
- Adenosintriphosphate + NADPH <-> 5 10 Methylen-Tetrahydrofolat in the mh_Internal_Species. MTHF_Synth, no gene assigned.
- Chorismat + 5-Phosphoribosyl-1-Pyrophosphat + Glutamin + Serin -> Glyceraldehyde-3-phosphate + Tryptophan + Pyruvat + Glutamate + Carbon_dioxide in the mh_Internal_Species. Trp_Synth, no gene assigned.
- Formate <-> Hydrogen + Carbon_dioxide in the mh_Internal_Species. Form::CO2, no gene assigned.
- Phosphoenolpyruvate + Carbon_dioxide -> Oxalacetate + Adenosintriphosphate in the mh_Internal_Species. PEP::OxA, no gene assigned.
- 4 Adenosintriphosphate + 5-Phosphoribosyl-1-Pyrophosphat + Aspartate + Nitrogen(NH4) -> NADH + UTP for RNA Synth in the mh_Internal_Species. rUTP_Synth, no gene assigned.
- 1.2488 Adenosintriphosphate + 0.80488 ATP for RNA Synth + 0.99024 GTP for RNA Synth + 0.61436 CTP for RNA Synth + 0.66341 UTP for RNA Synth -> RNA in the mh_Internal_Species. RNA_Synth, no gene assigned.
- 3-Phosphoglycerate + Adenosintriphosphate <-> Diphosphoglycerate in the mh_Internal_Species. 3PG::DPG, no gene assigned.
- Diphosphoglycerate + NADH <-> Glyceraldehyde-3-phosphate in the mh_Internal_Species. DPG::G3P, no gene assigned.
- Glyceraldehyde-3-phosphate <-> Dihydroxyaceton-phosphate in the mh_Internal_Species. G3P::DHAP, no gene assigned.
- Dihydroxyaceton-phosphate + NADH <-> Glycerol 3 Phosphat in the mh_Internal_Species. DHAP::Glyc3P, no gene assigned.
- Dihydroxyaceton-phosphate + Glyceraldehyde-3-phosphate <-> Fructose-1,6-bisphosphat in the mh_Internal_Species. G3P::F16P, no gene assigned.
- Fructose-1,6-bisphosphat -> Fructose-6-Phosphate in the mh_Internal_Species. F16P::F6P, no gene assigned.
- Fructose-6-Phosphate <-> Glucose-6-Phosphate in the mh_Internal_Species. F6P::G6P, no gene assigned.
- Glucose-6-Phosphate + Adenosintriphosphate -> Glycogen_Monomere in the mh_Internal_Species. ADPGlc_Synth, no gene assigned.
- 6.16 Glycogen_Monomere -> Glycogen in the mh_Internal_Species. Glyco_Synth, no gene assigned.
- 1.5 Glucose-6-Phosphate + Adenosintriphosphate -> 4 NADPH + NDP_Heptose in the mh_Internal_Species. NDPHep_Synth, no gene assigned.
- Glucose-6-Phosphate + Adenosintriphosphate -> UDP_glucose in the mh_Internal_Species. UDPGlc_Synth, no gene assigned.
- Fructose-6-Phosphate + 2 Adenosintriphosphate + Nitrogen(NH4) -> TDP_glucosamine in the mh_Internal_Species. TDPGlcs_Synth, no gene assigned.
- Seduheptulose-7-Phosphate + Glyceraldehyde-3-phosphate <-> Fructose-6-Phosphate + Erythrose-4-Phosphate in the mh_Internal_Species. Transaldo, no gene assigned.
- 2 Phosphoenolpyruvate + Erythrose-4-Phosphate + Adenosintriphosphate + NADPH -> Chorismat in the mh_Internal_Species. Chor_Synth, no gene assigned.
- Chorismat + Glutamate -> Tyrosin + alpha-Ketoglutarate(=Oxoglutarate) + NADH + Carbon_dioxide in the mh_Internal_Species. Tyr_Synth, no gene assigned.
- Succinyl-Coenzym-A + NADH + Carbon_dioxide -> alpha-Ketoglutarate(=Oxoglutarate) in the mh_Internal_Species. SuccCoA::alKG, no gene assigned.
- NADPH + Carbon_dioxide -> Formate in the mh_Internal_Species. CO2::Form, no gene assigned.
- Erythrose-4-Phosphate + Xylolose-5-Phosphate <-> Fructose-6-Phosphate + Glyceraldehyde-3-phosphate in the mh_Internal_Species. Transket2, no gene assigned.
- Ribose-5-Phosphate + Xylolose-5-Phosphate <-> Glyceraldehyde-3-phosphate + Seduheptulose-7-Phosphate in the mh_Internal_Species. Transket1, no gene assigned.
- 3-Phosphoglycerate + 3 Adenosintriphosphate + NADPH + Nitrogen(NH4) -> CDP_ethanolamine + NADH in the mh_Internal_Species. CDPEth_Synth, no gene assigned.
- Ribose-5-Phosphate + Phosphoenolpyruvate + 2 Adenosintriphosphate -> CMP_KDO in the mh_Internal_Species. CMP KDO Synth, no gene assigned.
- 12.66 Adenosintriphosphate -> Polyphosphate in the mh_Internal_Species. Polyphos_Synth, no gene assigned.
- Ribose-5-Phosphate + 2 Adenosintriphosphate -> 5-Phosphoribosyl-1-Pyrophosphat in the mh_Internal_Species. PRPP_Synth, no gene assigned.
- Pyruvat + 2 Adenosintriphosphate -> Phosphoenolpyruvate in the mh_Internal_Species. Pyr::PEP, no gene assigned.
- Phosphoenolpyruvate <-> 2-Phosphoglycerate in the mh_Internal_Species. PEP::2PG, no gene assigned.
- 2-Phosphoglycerate <-> 3-Phosphoglycerate in the mh_Internal_Species. 2PG::3PG, no gene assigned.
- Phosphoenolpyruvate + NADPH + UDP_acetylglucosamine -> UDP N acetylmuramic acid in the mh_Internal_Species. UDP NAM Synth, no gene assigned.
- 4 Adenosintriphosphate + 4 NADPH -> Sulfur(SO4) in the mh_Internal_Species. S_up, no gene assigned.
- Oxalacetate + NADH <-> Malate in the mh_Internal_Species. OxA::Mal, no gene assigned.
- Hydrogen <-> NADPH in the mh_Internal_Species. NADP_Hydrogenase, no gene assigned.
- NADPH + CTP for RNA Synth -> CTP for DNA Synth in the mh_Internal_Species. dCTP_Synth, no gene assigned.
- NADH + extraplasmatic_protons <-> NADPH in the mh_Internal_Species. TransHydro, no gene assigned.
- Ribulose-5-Phosphate <-> Ribose-5-Phosphate in the mh_Internal_Species. Rl5P::R5P, no gene assigned.
- Ribulose-5-Phosphate <-> Xylolose-5-Phosphate in the mh_Internal_Species. Rl5P::X5P, no gene assigned.
- -> 0.333333 Fraction Biomass Metabolite of dv + 0.333333 Fraction Biomass Metabolite of mb + 0.333333 Fraction Biomass Metabolite of mh in the fraction_reaction. Abundance Reaction, no gene assigned.